Transport [c, ce] in Saccharomyces cerevisiae S288C
Subsystem of Model Exported from COBRA Toolbox (hongzhonglu/yeast_GEM_multi_omics_analysis), a genome-scale metabolic model of Saccharomyces cerevisiae S288C. It holds 30 reactions and 5 genes.

reaction | equation | compartment | EC | gene rule | PMID
(1->3)-beta-D-glucan transport | (1->3)-beta-D-glucan (s_0001) ⇌ (1->3)-beta-D-glucan (s_0002) | cytoplasm | - | - | -
choline transport | choline (s_0511) ⇌ choline (s_0512) | cytoplasm | - | HNM1 or PNS1 | -
ATP transport, cytoplasm-cell envelope | ATP (s_0434) ⇌ ATP (s_2856) | cytoplasm | - | - | -
ADP transport, cytoplasm-cell envelope | ADP (s_0394) ⇌ ADP (s_3324) | cytoplasm | - | - | -
H+ transport, cytoplasm-cell envelope | H+ (s_0794) ⇌ H+ (s_0793) | cytoplasm | - | - | -
phosphate transport, cytoplasm-cell envelope | phosphate (s_1322) ⇌ phosphate (s_3536) | cytoplasm | - | PHO87 or PHO90 or PHO84 | -
palmitate transport, cell envelope-cytoplasm | palmitate (s_3463) ⇌ palmitate (s_1286) | cytoplasm | - | - | -
palmitoleate transport, cell envelope-cytoplasm | palmitoleate (s_3451) ⇌ palmitoleate (s_1293) | cytoplasm | - | - | -
stearate transport, cell envelope-cytoplasm | stearate (s_3464) ⇌ stearate (s_1449) | cytoplasm | - | - | -
oleate transport, cell envelope-cytoplasm | oleate (s_3459) ⇌ oleate (s_1260) | cytoplasm | - | - | -
icosanoyl-CoA transport, cell envelope-cytoplasm | icosanoyl-CoA (s_2861) ⇌ icosanoyl-CoA (s_2878) | cytoplasm | - | - | -
docosanoyl-CoA transport, cell envelope-cytoplasm | docosanoyl-CoA (s_2863) ⇌ docosanoyl-CoA (s_2880) | cytoplasm | - | - | -
tetracosanoyl-CoA transport, cell envelope-cytoplasm | tetracosanoyl-CoA (s_2865) ⇌ tetracosanoyl-CoA (s_1479) | cytoplasm | - | - | -
hexacosanoyl-CoA transport, cell envelope-cytoplasm | hexacosanoyl-CoA (s_2867) ⇌ hexacosanoyl-CoA (s_0816) | cytoplasm | - | - | -
1-phosphatidyl-1D-myo-inositol 4,5-bisphosphate (1-16:0, 2-16:1) transport, cell envelope-cytoplasm | 1-phosphatidyl-1D-myo-inositol 4,5-bisphosphate (1-16:0, 2-16:1) (s_3408) ⇌ 1-phosphatidyl-1D-myo-inositol 4,5-bisphosphate (1-16:0, 2-16:1) (s_3496) | cytoplasm | - | - | -
1-phosphatidyl-1D-myo-inositol 4,5-bisphosphate (1-16:1, 2-16:1) transport, cell envelope-cytoplasm | 1-phosphatidyl-1D-myo-inositol 4,5-bisphosphate (1-16:1, 2-16:1) (s_3409) ⇌ 1-phosphatidyl-1D-myo-inositol 4,5-bisphosphate (1-16:1, 2-16:1) (s_3499) | cytoplasm | - | - | -
1-phosphatidyl-1D-myo-inositol 4,5-bisphosphate (1-18:0, 2-16:1) transport, cell envelope-cytoplasm | 1-phosphatidyl-1D-myo-inositol 4,5-bisphosphate (1-18:0, 2-16:1) (s_3410) ⇌ 1-phosphatidyl-1D-myo-inositol 4,5-bisphosphate (1-18:0, 2-16:1) (s_3501) | cytoplasm | - | - | -
1-phosphatidyl-1D-myo-inositol 4,5-bisphosphate (1-18:1, 2-16:1) transport, cell envelope-cytoplasm | 1-phosphatidyl-1D-myo-inositol 4,5-bisphosphate (1-18:1, 2-16:1) (s_3411) ⇌ 1-phosphatidyl-1D-myo-inositol 4,5-bisphosphate (1-18:1, 2-16:1) (s_3503) | cytoplasm | - | - | -
1-phosphatidyl-1D-myo-inositol 4,5-bisphosphate (1-16:0, 2-18:1) transport, cell envelope-cytoplasm | 1-phosphatidyl-1D-myo-inositol 4,5-bisphosphate (1-16:0, 2-18:1) (s_3412) ⇌ 1-phosphatidyl-1D-myo-inositol 4,5-bisphosphate (1-16:0, 2-18:1) (s_3505) | cytoplasm | - | - | -
1-phosphatidyl-1D-myo-inositol 4,5-bisphosphate (1-16:1, 2-18:1) transport, cell envelope-cytoplasm | 1-phosphatidyl-1D-myo-inositol 4,5-bisphosphate (1-16:1, 2-18:1) (s_3413) ⇌ 1-phosphatidyl-1D-myo-inositol 4,5-bisphosphate (1-16:1, 2-18:1) (s_3507) | cytoplasm | - | - | -
1-phosphatidyl-1D-myo-inositol 4,5-bisphosphate (1-18:0, 2-18:1) transport, cell envelope-cytoplasm | 1-phosphatidyl-1D-myo-inositol 4,5-bisphosphate (1-18:0, 2-18:1) (s_3414) ⇌ 1-phosphatidyl-1D-myo-inositol 4,5-bisphosphate (1-18:0, 2-18:1) (s_3509) | cytoplasm | - | - | -
1-phosphatidyl-1D-myo-inositol 4,5-bisphosphate (1-18:1, 2-18:1) transport, cell envelope-cytoplasm | 1-phosphatidyl-1D-myo-inositol 4,5-bisphosphate (1-18:1, 2-18:1) (s_3415) ⇌ 1-phosphatidyl-1D-myo-inositol 4,5-bisphosphate (1-18:1, 2-18:1) (s_3511) | cytoplasm | - | - | -
1-phosphatidyl-1D-myo-inositol 4-phosphate (1-16:0, 2-16:1) transport, cell envelope-cytoplasm | 1-phosphatidyl-1D-myo-inositol 4-phosphate (1-16:0, 2-16:1) (s_3325) ⇌ 1-phosphatidyl-1D-myo-inositol 4-phosphate (1-16:0, 2-16:1) (s_3576) | cytoplasm | - | - | -
1-phosphatidyl-1D-myo-inositol 4-phosphate (1-16:1, 2-16:1) transport, cell envelope-cytoplasm | 1-phosphatidyl-1D-myo-inositol 4-phosphate (1-16:1, 2-16:1) (s_3327) ⇌ 1-phosphatidyl-1D-myo-inositol 4-phosphate (1-16:1, 2-16:1) (s_3577) | cytoplasm | - | - | -
1-phosphatidyl-1D-myo-inositol 4-phosphate (1-18:0, 2-16:1) transport, cell envelope-cytoplasm | 1-phosphatidyl-1D-myo-inositol 4-phosphate (1-18:0, 2-16:1) (s_3329) ⇌ 1-phosphatidyl-1D-myo-inositol 4-phosphate (1-18:0, 2-16:1) (s_3578) | cytoplasm | - | - | -
1-phosphatidyl-1D-myo-inositol 4-phosphate (1-18:1, 2-16:1) transport, cell envelope-cytoplasm | 1-phosphatidyl-1D-myo-inositol 4-phosphate (1-18:1, 2-16:1) (s_3331) ⇌ 1-phosphatidyl-1D-myo-inositol 4-phosphate (1-18:1, 2-16:1) (s_3579) | cytoplasm | - | - | -
1-phosphatidyl-1D-myo-inositol 4-phosphate (1-16:0, 2-18:1) transport, cell envelope-cytoplasm | 1-phosphatidyl-1D-myo-inositol 4-phosphate (1-16:0, 2-18:1) (s_3333) ⇌ 1-phosphatidyl-1D-myo-inositol 4-phosphate (1-16:0, 2-18:1) (s_3580) | cytoplasm | - | - | -
1-phosphatidyl-1D-myo-inositol 4-phosphate (1-16:1, 2-18:1) transport, cell envelope-cytoplasm | 1-phosphatidyl-1D-myo-inositol 4-phosphate (1-16:1, 2-18:1) (s_3335) ⇌ 1-phosphatidyl-1D-myo-inositol 4-phosphate (1-16:1, 2-18:1) (s_3581) | cytoplasm | - | - | -
1-phosphatidyl-1D-myo-inositol 4-phosphate (1-18:0, 2-18:1) transport, cell envelope-cytoplasm | 1-phosphatidyl-1D-myo-inositol 4-phosphate (1-18:0, 2-18:1) (s_3337) ⇌ 1-phosphatidyl-1D-myo-inositol 4-phosphate (1-18:0, 2-18:1) (s_3582) | cytoplasm | - | - | -
1-phosphatidyl-1D-myo-inositol 4-phosphate (1-18:1, 2-18:1) transport, cell envelope-cytoplasm | 1-phosphatidyl-1D-myo-inositol 4-phosphate (1-18:1, 2-18:1) (s_3339) ⇌ 1-phosphatidyl-1D-myo-inositol 4-phosphate (1-18:1, 2-18:1) (s_3583) | cytoplasm | - | - | -

Genes: HNM1, PNS1, PHO87, PHO90, PHO84